# Phosphatidylethanolamine Biosynthesis PE(22:0/18:4(6Z,9Z,12Z,15Z)) (SMP0015646, PW016518)

Organism: Homo sapiens
Category: Metabolite Pathway / Metabolic

## Summary
Phosphatidylethanolamines (PE) are a class of phospholipids that incorporate a phosphoric acid headgroup into a diacylglycerol backbone. They are the second most abundant phospholipid in eukaryotic cell membranes, and contrary to phosphatidylcholine, it is concentrated with phosphatidylserine in the cell membrane's inner leaflet. In Homo sapiens, there exist two phosphatidylethanolamine biosynthesis pathways. In the visualization, all enzymes that are dark green in colour are membrane-localized. The first pathway synthesizes phosphatidylethanolamine from ethanolamine via the Kennedy pathway. First, the cytosol-localized enzyme choline/ethanolamine kinase catalyzes the conversion of choline into phosphocholine. Second, choline-phosphate cytidylyltransferase, localized to the endoplasmic reticulum membrane, catalyzes the conversion of phosphocholine to CDP-choline. Last, choline/ethanolaminephosphotransferase catalyzes phosphatidylcholine biosynthesis from CDP-choline. It requires either magnesium or manganese ions as cofactors. Phosphatidylethanolamine is also synthesized from phosphatidylserine at the mitochondrial inner membrane by phosphatidylserine decarboxylase. Phosphatidylserine, itself, is synthesized using a base-exchange reaction with phosphatidylcholine. This reaction is catalyzed by phosphatidylserine synthase which is located in the endoplasmic reticulum membrane.

## Steps
1. PC(22:0/18:4(6Z,9Z,12Z,15Z)) + L-Serine => PS(22:0/18:4(6Z,9Z,12Z,15Z)) + Choline; catalysed by Phosphatidylserine synthase 1 (PTDSS1); EC 2.7.8.-
2. PS(22:0/18:4(6Z,9Z,12Z,15Z)) => PE(22:0/18:4(6Z,9Z,12Z,15Z)) + Carbon dioxide; catalysed by Phosphatidylserine decarboxylase proenzyme (PISD)
3. Ethanolamine + Adenosine triphosphate => Adenosine diphosphate + Hydrogen Ion + O-Phosphoethanolamine; catalysed by Choline kinase alpha (CHKA); EC 2.7.1.82
4. Cytidine triphosphate + O-Phosphoethanolamine => CDP-Ethanolamine + Pyrophosphate; catalysed by Ethanolamine-phosphate cytidylyltransferase (PCYT2); EC 2.7.7.14
5. CDP-Ethanolamine + DG(22:0/18:4(6Z,9Z,12Z,15Z)/0:0) => Cytidine monophosphate + PE(22:0/18:4(6Z,9Z,12Z,15Z)); catalysed by Choline/ethanolaminephosphotransferase 1 (CEPT1)

## Linked pathways
Phosphatidylcholine Biosynthesis via PC(22:0/18:4(6Z,9Z,12Z,15Z))

## Proteins
Phosphatidylserine synthase 1 (PTDSS1, P48651); Phosphatidylserine decarboxylase proenzyme (PISD, Q9UG56); Ethanolamine-phosphate cytidylyltransferase (PCYT2, Q99447); Choline/ethanolaminephosphotransferase 1 (CEPT1, Q9Y6K0); Choline kinase alpha (CHKA, P35790)

## Metabolites
Adenosine diphosphate; Adenosine triphosphate; CDP-Ethanolamine; Carbon dioxide; Choline; Cytidine monophosphate; Cytidine triphosphate; DG(22:0/18:4(6Z,9Z,12Z,15Z)/0:0); Ethanolamine; Hydrogen Ion; L-Serine; O-Phosphoethanolamine; PC(22:0/18:4(6Z,9Z,12Z,15Z)); PE(22:0/18:4(6Z,9Z,12Z,15Z)); PS(22:0/18:4(6Z,9Z,12Z,15Z)); Pyrophosphate

## References
PMID 22791820, PMID 10893425, PMID 19915674, PMID 1618328, PMID 16554811, PMID 15489334, PMID 9083101, PMID 14702039